Cardiolipin Biosynthesis CL(10:0/14:0/15:1(9Z)/27:1(9Z)) (PW004080)

Organism: Saccharomyces cerevisiae S288C
Source: YMDB

Reactions of these enzymes among the pathway's metabolites
1. PA(10:0/14:0) + Hydrogen Ion + Cytidine triphosphate => Pyrophosphate + CDP-DG(10:0/14:0); enzyme: Phosphatidate cytidylyltransferase (CDS1), Phosphatidate cytidylyltransferase, mitochondrial (TAM41)
2. CDP-DG(10:0/14:0) + Glycerol 3-phosphate => PGP(16:0/16:0) + Hydrogen Ion + Cytidine monophosphate; enzyme: CDP-diacylglycerol--glycerol-3-phosphate 3-phosphatidyltransferase (PGS1)
3. PGP(16:0/16:0) + water => phosphate + PG(16:0/16:0); enzyme: Phosphatidylglycerophosphatase GEP4, mitochondrial (GEP4)
4. PG(16:0/16:0) + CDP-DG(15:1(9Z)/27:1(9Z)) => Cytidine monophosphate + Hydrogen Ion + CL(10:0/14:0/15:1(9Z)/27:1(9Z)); enzyme: Cardiolipin synthase (CRD1)
5. CL(10:0/14:0/15:1(9Z)/27:1(9Z)) => 1-MLCL(0:0/16:0/16:0/16:0); enzyme: Cld1p (N1P9W4)
6. 2-MLCL(16:0/16:0/16:0/0:0) => CL(10:0/14:0/15:1(9Z)/27:1(9Z)); enzyme: Taz1p (N1NWI7)

Proteins
Probable 1-acyl-sn-glycerol-3-phosphate acyltransferase (SLC1, YDL052C, P33333); Glycerol-3-phosphate O-acyltransferase 1 (GPT1, YBL011W, P32784); Glycerol-3-phosphate O-acyltransferase 2 (GPT2, YKR067W, P36148); Lysophospholipid acyltransferase (ALE1, YOR175C, Q08548); CDP-diacylglycerol--glycerol-3-phosphate 3-phosphatidyltransferase (PGS1, YCL004W, P25578); Phosphatidate cytidylyltransferase (CDS1, YBR029C, P38221); Cardiolipin synthase (CRD1, YDL142C, Q07560); Lipase 5 (TGL5, YOR081C, Q12043); Lipase 4 (TGL4, YKR089C, P36165); Phosphatidylglycerophosphatase GEP4, mitochondrial (GEP4, YHR100C, P38812); Taz1p (N1NWI7); Cld1p (N1P9W4); Mitochondrial distribution and morphology protein 35 (MDM35, YKL053C-A, O60200); Mitochondrial distribution and morphology protein 10 (MDM10, YAL010C, P18409); Maintenance of mitochondrial morphology protein 1 (MMM1, YLL006W, P41800); Mitochondrial distribution and morphology protein 34 (MDM34, YGL219C, P53083); Phosphatidate cytidylyltransferase, mitochondrial (TAM41, YGR046W, P53230); Protein UPS1, mitochondrial (UPS1, YLR193C, Q05776); Lysophosphatidic acid:oleoyl-CoA acyltransferase 1 (LOA1, YPR139C, Q06508); Mitochondrial distribution and morphology protein 12 (MDM12, YOL009C, Q92328)

Metabolites
Coenzyme A; Glycerol 3-phosphate; Pyrophosphate; LPA(16:0/0:0); Cytidine triphosphate; Palmityl-CoA; Dihydroxyacetone phosphate; Cytidine monophosphate; NADPH; NADP; hexadec-2-enoyl-CoA; palmitoyl-CoA; hydron; water; phosphate; PA(16:0/16:1(9Z)); CL(10:0/14:0/15:1(9Z)/27:1(9Z)); 1-MLCL(0:0/16:0/16:0/16:0); 2-MLCL(16:0/16:0/16:0/0:0); CDP-DG(10:0/14:0); CDP-DG(15:1(9Z)/27:1(9Z)); PA(10:0/14:0); PGP(16:0/16:0); PG(16:0/16:0); Glycerone phosphate